Cardiolipin Biosynthesis CL(10:0/10:0/i-16:0/i-20:0) (SMP0175791, PW177483)

Organism: Homo sapiens
Category: Metabolic

Summary:
Cardiolipin (CL) is an important component of the inner mitochondrial membrane where it constitutes about 20% of the total lipid composition. It is essential for the optimal function of numerous enzymes that are involved in mitochondrial energy metabolism (Wikipedia). Cardiolipin biosynthesis occurs mainly in the mitochondria, but there also exists an alternative synthesis route for CDP-diacylglycerol that takes place in the endoplasmic reticulum. This second route may supplement this pathway. All membrane-localized enzymes are coloured dark green in the image. First, dihydroxyacetone phosphate (or glycerone phosphate) from glycolysis is used by the cytosolic enzyme glycerol-3-phosphate dehydrogenase [NAD(+)] to synthesize sn-glycerol 3-phosphate. Second, the mitochondrial outer membrane enzyme glycerol-3-phosphate acyltransferase esterifies an acyl-group to the sn-1 position of sn-glycerol 3-phosphate to form 1-acyl-sn-glycerol 3-phosphate (lysophosphatidic acid or LPA). Third, the enzyme 1-acyl-sn-glycerol-3-phosphate acyltransferase converts LPA into phosphatidic acid (PA or 1,2-diacyl-sn-glycerol 3-phosphate) by esterifying an acyl-group to the sn-2 position of the glycerol backbone. PA is then transferred to the inner mitochondrial membrane to continue cardiolipin synthesis. Fourth, magnesium-dependent phosphatidate cytidylyltransferase catalyzes the conversion of PA into CDP-diacylglycerol. Fifth, CDP-diacylglycerol--glycerol-3-phosphate 3-phosphatidyltransferase synthesizes phosphatidylglycerophosphate (PGP). Sixth, phosphatidylglycerophosphatase and protein-tyrosine phosphatase dephosphorylates PGP to form phosphatidylglycerol (PG). Last, cardiolipin synthase catalyzes the synthesis of cardiolipin by transferring a phosphatidyl group from a second CDP-diacylglycerol to PG. It requires a divalent metal cation cofactor.

Proteins:
Glycerol-3-phosphate dehydrogenase [NAD(+)], cytoplasmic (GPD1, P21695); 1-Acyl-sn-glycerol-3-phosphate acyltransferase epsilon (AGPAT5, Q9NUQ2); Phosphatidate cytidylyltransferase 2 (CDS2, O95674); CDP-diacylglycerol--glycerol-3-phosphate 3-phosphatidyltransferase, mitochondrial (PGS1, Q32NB8); Phosphatidylglycerophosphatase and protein-tyrosine phosphatase 1 (PTPMT1, Q8WUK0); Cardiolipin synthase (CRLS1, Q9UJA2); Glycerol-3-phosphate acyltransferase

Genes in the diagram:
GPAM

Metabolites:
CDP-DG(10:0/10:0); CDP-DG(i-16:0/i-20:0); Coenzyme A; Cytidine monophosphate; Cytidine triphosphate; Decanoyl-CoA; Dihydroxyacetone phosphate; Glycerol 3-phosphate; Hydrogen Ion; LysoPA(10:0/0:0); NAD; NADH; PA(10:0/10:0); PG(16:0/16:0); PGP(10:0/10:0); Phosphate; Pyrophosphate; Water

Reactions among these elements:
1. Dihydroxyacetone phosphate + NADH => Glycerol 3-phosphate + NAD; enzyme: Glycerol-3-phosphate dehydrogenase [NAD(+)], cytoplasmic (GPD1)
2. Decanoyl-CoA + Glycerol 3-phosphate => Coenzyme A + LysoPA(10:0/0:0); enzyme: Glycerol-3-phosphate acyltransferase (GPAM), glycerol-3-phosphate acyltransferase
3. LysoPA(10:0/0:0) + Decanoyl-CoA => Coenzyme A + PA(10:0/10:0); enzyme: 1-Acyl-sn-glycerol-3-phosphate acyltransferase epsilon

References:
PMID 16678169, PMID 21173190, PMID 22409430, PMID 16460752, PMID 24549054, PMID 7772607, PMID 14702039, PMID 17974005